RA11 (SystemsBioinformatics/pub-data): pyruvate fermentation to acetate II
Organism: Pseudomonas putida KT2440
3 reactions and 4 genes.

reaction | equation | compartment | EC | gene rule | PMID
pyruvate dehydrogenase | CoA + NAD+ + pyruvate → acetyl-CoA + CO2 + NADH | system | - | PP_0339 or PP_4187 | -
phosphotransacetylase;phosphate acetyltransferase | acetyl-CoA + phosphate ⇌ acetyl phosphate + CoA | system | 2.3.1.8 | PP_0774 | -
acetate kinase | acetate + ATP ⇌ acetyl phosphate + ADP | system | 2.7.2.1 | PP_1457 | -

Genes: PP_0774, PP_0339, PP_4187, PP_1457